One subsystem of unknown_taxon_SEED_model (freiburgermsu/CommScores), a genome-scale metabolic model of an organism or community that the file does not name: 4 reactions and 8 genes.
The model file names no subsystems; reactions are grouped by the subsystem or pathway that their identifiers have in BiGG, VMH, KEGG or MetaCyc, so a group may be only a fragment of its pathway.

- Acetyl-CoA + dTDP-4-amino-4,6-dideoxy-D-galactose => CoA + H+ + dTDP-4-acetamido-4,6-dideoxy-D-galactose in the cytosol. dTDP-4-amino-4,6-dideoxy-D-glucose acetyltransferase (EC 2.3.1.-, 2.3.1.210), encoded by Ecoli_S20_assembly.RAST.CDS.3409 or Ecoli_S20_assembly.RAST.CDS.3409_mRNA.
- dTDP-4-acetamido-4,6-dideoxy-D-galactose + Undecaprenyl-diphospho-N-acetylglucosamine-N-acetylmannosaminuronate <=> dTDP + Undecaprenyl-diphospho N-acetylglucosamine-N-acetylmannosaminuronate-N-acetamido-4,6-dideoxy-D-galactose in the cytosol. dTDP-N-4-acetamido-4,6-dideoxy-D-galactose transferase (EC 2.4.1.-, 2.4.1.325), encoded by Ecoli_S20_assembly.RAST.CDS.3406 or Ecoli_S20_assembly.RAST.CDS.3406_mRNA.
- UDP-N-acetylglucosamine + Undecaprenylphosphate <=> UMP + Undecaprenyl diphospho N-acetyl-glucosamine in the cytosol. UDP N acetyl D glucosamine undecaprenyl phosphate N acetyl D glucosamine phosphotransferase (EC 2.7.8.33), encoded by Ecoli_S20_assembly.RAST.CDS.3415 or Ecoli_S20_assembly.RAST.CDS.3415_mRNA.
- 2-Oxoglutarate + dTDP-4-amino-4,6-dideoxy-D-galactose <=> L-Glutamate + dTDP-4-oxo-6-deoxy-D-glucose in the cytosol. dTDP-4-amino-4,6-dideoxy-D-galactose:2-oxoglutarate aminotransferase (EC 2.6.1.-, 2.6.1.33, 2.6.1.59), encoded by Ecoli_S20_assembly.RAST.CDS.3408 or Ecoli_S20_assembly.RAST.CDS.3408_mRNA.

Subsystem: enterobacterial common antigen biosynthesis